699037.5.PATRIC.KEGGprot.bhi (csbl/cdifficile_diet_interactions): Exchange and demand reactions
Organism: an organism or community that the file does not name
48 reactions.

Boundary reactions, extracellular, both ways: Nicotinamide; HYXN; L-Lysine; L-Tyrosine; Fe2+; Cl-; Sulfite; Riboflavin; Cytosine; Co2+; L-Tryptophan; PAN; L-Arginine; Na+; Nitrate; L-Proline; Phosphate; L-Isoleucine; L-Glutamate; Mg; BIOT; Pyridoxol; L-Histidine; Ca2+; Mn2+; K+; L-Phenylalanine; Sucrose; L-Leucine; L-Methionine; L-Valine; Trithionate; Folate; Nitrite; H+; Menaquinol 8; H2O; D-mannose-6-phosphate; L-Alanine; L-Asparagine; L-Aspartate; L-Cysteine; L-Glutamine; Glycine; L-Serine; L-Threonine; D-Glucose.

Boundary reactions, cytosol, leaves the system: Biomass.